One subsystem of Tepidimicrobiaceae_MAG_02_testmultiplegenomes (TheMEMOLab/SalmonMicrobialGenomeAtlas_SMGA), a genome-scale metabolic model of an organism or community that the file does not name: 3 reactions and 4 genes.

reaction | equation | compartment | EC | gene rule | PMID
Acetyl Coenzyme A Carboxylase | Acetyl-CoA + ATP + Bicarbonate -> ADP + H+ + Malonyl-CoA + phosphate | cytosol | 6.4.1.2 | Tepidimicrobiaceae_MAG_02__testmultiplegenomes.RAST.CDS.1191 or Tepidimicrobiaceae_MAG_02__testmultiplegenomes.RAST.CDS.1191 | -
Malonyl Coenzyme A-Acp Transacylase | acyl carrier protein + Malonyl-CoA <-> CoA + Malonyl-[acyl-carrier protein] | cytosol | 2.3.1.-, 2.3.1.0, 2.3.1.39 | (Tepidimicrobiaceae_MAG_02__testmultiplegenomes.RAST.CDS.836 or Tepidimicrobiaceae_MAG_02__testmultiplegenomes.RAST.CDS.2808) or Tepidimicrobiaceae_MAG_02__testmultiplegenomes.RAST.CDS.838 | -
Acetyl Coenzyme A Acp Transacylase | acyl carrier protein + Acetyl-CoA <-> Acetyl-ACP + CoA | cytosol | 2.3.1.-, 2.3.1.179, 2.3.1.180 | Tepidimicrobiaceae_MAG_02__testmultiplegenomes.RAST.CDS.836 or Tepidimicrobiaceae_MAG_02__testmultiplegenomes.RAST.CDS.2808 | -

Subsystem: Fatty acid oxidation